AGORA2 Salmonella enterica subsp enterica serovar Poona str 2010K 2244: Starch and sucrose metabolism
Organism: Salmonella enterica subsp enterica serovar Poona str 2010K 2244
23 reactions and 26 genes.

1. Amylomaltase (maltotriose), EC 2.4.1.25
   Maltose + maltotriose -> D-glucose + Maltotetraose  (cytosol)
   Genes: L095_RS0116795

2. beta-glucosidase (methyl-alpha-D-glucoside), EC 3.2.1.21
   H2O + alpha-Methyl-D-glucoside <-> D-glucose + methanol  (cytosol)
   Genes: WP_000871543.1 or L095_RS0104815

3. beta-glucosidase, EC 3.2.1.21
   H2O + beta-Methylglucoside <-> D-glucose + methanol  (cytosol)
   Genes: L095_RS0104815 or WP_000871543.1

4. Sucrose:sucrose 1F-beta-D-fructosyltransferase
   2 Sucrose <-> 1F-beta-D-Fructosylsucrose + D-glucose  (cytosol)
   Genes: WP_000191405.1 or L095_RS0109095

5. Amylomaltase (maltotetraose), EC 2.4.1.25
   Maltose + Maltotetraose -> D-glucose + maltopentaose  (cytosol)
   Genes: L095_RS0116795

6. Amylomaltase (maltopentaose), EC 2.4.1.25
   Maltose + maltopentaose -> D-glucose + Maltohexaose  (cytosol)
   Genes: L095_RS0116795

7. Amylomaltase (maltohexaose), EC 2.4.1.25
   Maltose + Maltohexaose -> D-glucose + maltoheptaose  (cytosol)
   Genes: L095_RS0116795

8. Maltodextrin phosphorylase (maltoheptaose), EC 2.4.1.1
   maltoheptaose + phosphate <-> D-Glucose 1-phosphate + Maltohexaose  (cytosol)
   Genes: WP_024155247.1 or L095_RS0116790

9. 3 phospho D glyceroyl phosphate alpha D glucose 1 phosphate 6 phosphotransferase
   3-Phospho-D-glyceroyl phosphate + D-Glucose 1-phosphate <-> 3-Phospho-D-glycerate + Alpha-D-Glucose 1,6-bisphosphate  (cytosol)
   Genes: L095_RS0102355

10. Maltodextrin phosphorylase (maltopentaose), EC 2.4.1.1
   maltopentaose + phosphate <-> D-Glucose 1-phosphate + Maltotetraose  (cytosol)
   Genes: L095_RS0116790 or WP_024155247.1

11. Maltodextrin phosphorylase (maltohexaose), EC 2.4.1.1
   Maltohexaose + phosphate <-> D-Glucose 1-phosphate + maltopentaose  (cytosol)
   Genes: WP_024155247.1 or L095_RS0116790

12. 1,4-beta-D-Glucan glucohydrolase, EC 3.2.1.21
   cellobiose + H2O -> 2 D-glucose  (cytosol)
   Genes: WP_000871543.1 or L095_RS0104815

13. beta-glucoside kinase, cellobiose kinase
   ATP + cellobiose -> 6-Phospho-beta-D-glucosyl-(1,4)-D-glucose + ADP + H+  (cytosol)
   Genes: WP_001257340.1 or L095_RS0119495

14. glycogen synthase (ADPGlc), EC 2.4.1.21
   ADP alpha-D-glucoside(2-) -> ADP + Glycogen + H+  (cytosol)
   Genes: L095_RS0116740

15. glycogen phosphorylase
   Glycogen + phosphate -> D-Glucose 1-phosphate  (cytosol)
   Genes: (WP_024155247.1 or L095_RS0116790) or (L095_RS0116745 or WP_000993424.1)

16. Alpha-Glucosidase, EC 3.2.1.20
   H2O + Maltose -> 2 D-glucose  (cytosol)
   Genes: WP_024154907.1 or L095_RS0104200

17. maltose-6-phosphate hydrolase, EC 3.2.1.122
   H2O + Maltose 6-phosphate -> D-Glucose 6-phosphate + D-glucose  (cytosol)

18. alpha,alpha-trehalose-phosphate synthase (UDP-forming), EC 2.4.1.15
   D-Glucose 6-phosphate + UDPglucose -> H+ + alpha,alpha-Trehalose 6-phosphate + UDP  (cytosol)
   Genes: L095_RS0115285

19. trehalose-6-phosphate hydrolase, EC 3.2.1.93
   H2O + alpha,alpha-Trehalose 6-phosphate -> D-Glucose 6-phosphate + D-glucose  (cytosol)
   Genes: L095_RS0106300

20. trehalose-phosphatase, EC 3.1.3.12
   H2O + alpha,alpha-Trehalose 6-phosphate -> phosphate + Trehalose  (cytosol)
   Genes: L095_RS0115290

21. Alpha, Alpha-Trehalase, EC 3.2.1.28
   H2O + Trehalose -> 2 D-glucose  (cytosol)
   Genes: (WP_000934254.1 or L095_RS0114575) or L095_RS0116405 or (WP_000945953.1 or L095_RS0102695)

22. maltose O-acetyltransferase, EC 2.3.1.79
   Acetyl-CoA + Maltose <-> Acetyl-maltose + CoA  (cytosol)
   Genes: WP_001278791.1 or L095_RS0104535

23. UDPglucose Pyrophosphohydrolase, EC 3.6.1.45, 3.6.1.8, 3.6.1.9
   H2O + UDPglucose -> D-Glucose 1-phosphate + 2 H+ + UMP  (cytosol)
   Genes: L095_RS0105995

Genes: L095_RS0116795, WP_000871543.1, L095_RS0104815, WP_001257340.1, L095_RS0119495, L095_RS0102355, WP_024155247.1, L095_RS0116790, L095_RS0116745, WP_000993424.1, L095_RS0116740, WP_024154907.1, L095_RS0104200, WP_001278791.1, L095_RS0104535, WP_000191405.1, L095_RS0109095, L095_RS0106300, L095_RS0115290, L095_RS0115285, WP_000934254.1, L095_RS0114575, L095_RS0116405, WP_000945953.1, L095_RS0102695, L095_RS0105995